One subsystem of rBioNetDB (TheMEMOLab/SalmonMicrobialGenomeAtlas_SMGA), a genome-scale metabolic model of an organism or community that the file does not name: 40 reactions.
The model file names no subsystems; reactions are grouped by the subsystem or pathway that their identifiers have in BiGG, VMH, KEGG or MetaCyc, so a group may be only a fragment of its pathway.

reaction | equation | compartment | EC | gene rule | PMID
Glutathione Peroxidase | 2 Reduced glutathione + 5HPET → H2O + Oxidized glutathione + 5(S)-HETE | cytosol | - | - | -
RE3474 | NADPH + O2 + H+ + 5(S)-HETE → H2O + NADP+ + 20-hydroxy-5S-HETE | cytosol | - | - | -
Arachidonate 5-Lipoxygenase | O2 + 2 5(S)-HETE → 2 5,15-DiHETE | cytosol | - | - | -
Carbonyl Reductase (NADPH) | NADP+ + 5(S)-HETE ⇌ NADPH + H+ + 5-oxo-(6E,8Z,11Z,14Z)-eicosatetraenoic acid | cytosol | - | - | -
Arachidonate 12-Lipoxygenase | O2 + 2 5-oxo-(6E,8Z,11Z,14Z)-eicosatetraenoic acid → 2 5-oxo-12(S)-hydroxy-eicosa-6E,8Z,10E,14Z-tetraenoate | cytosol | - | - | -
RE3469 | 5-oxo-12(S)-hydroxy-eicosa-6E,8Z,10E,14Z-tetraenoate ⇌ 5-oxo-6-trans-leukotriene B4 | cytosol | - | - | -
Carbonyl Reductase (NADPH) | NADP+ + Leukotriene B4(1-) ⇌ NADPH + H+ + 5-oxo-12(S)-hydroxy-eicosa-6E,8Z,10E,14Z-tetraenoate | cytosol | - | - | -
Arachidonate 12-Lipoxygenase | O2 + 2 5(S)-HETE → 2 Leukotriene B4(1-) | cytosol | - | - | -
RE3514 | NADPH + O2 + H+ + Leukotriene B4(1-) → H2O + NADP+ + 5,12,20-TriHETE | cytosol | - | - | -
RE1952 | H2O + 5(S),6(S)-epoxy-15(R)-hydroxyeicosatetraenoate ⇌ 15-epi-lipoxin A4 | cytosol | - | - | -
RE1954 | NADPH + H+ + 15-oxo-lipoxin A4 ⇌ NADP+ + 13,14-dihydro-15-oxo-lipoxin A4 | cytosol | - | - | -
RE1956 | H2O + 5(S),6(S)-epoxy-15(R)-hydroxyeicosatetraenoate ⇌ 15-epi-lipoxin B4 | cytosol | - | - | -
RE2048 | O2 + 15(R)-Hydroxy-(5Z,8Z,11Z,13E)-eicosatetraenoate → H2O + 5(S),6(S)-epoxy-15(R)-hydroxyeicosatetraenoate | compartment n | - | - | -
RE2563 | H2O + 2-Arachidonoylglycerol ⇌ H+ + Glycerol + Arachidonic acid | cytosol | - | - | -
Unspecific Monooxygenase | O2 + FADH2 + Arachidonic acid → H2O + FAD + 5,6-EET | cytosol | - | - | -
Unspecific Monooxygenase | O2 + FADH2 + Arachidonic acid → H2O + FAD + 11,12-EET | cytosol | - | - | -
Unspecific Monooxygenase | O2 + FADH2 + Arachidonic acid → H2O + FAD + 8,9-EET | cytosol | - | - | -
Unspecific Monooxygenase | O2 + FADH2 + Arachidonic acid → H2O + FAD + 14,15-EET | cytosol | - | - | -
Arachidonate 5-Lipoxygenase | O2 + 15-Hydroperoxyeicosatetraenoic acid → Hydrogen peroxide + 5(S),6(S)-epoxy-15(S)-hydroxy-7E,9E,11Z,13E-eicosatetraenoic acid anion; 5(S),6(S)-epoxy-15(S)-HETE | cytosol | - | - | -
Microsomal Epoxide Hydrolase | H2O + 5(S),6(S)-epoxy-15(S)-hydroxy-7E,9E,11Z,13E-eicosatetraenoic acid anion; 5(S),6(S)-epoxy-15(S)-HETE ⇌ Lipoxin B4(1-) | cytosol | - | - | -
Microsomal Epoxide Hydrolase | H2O + 5(S),6(S)-epoxy-15(S)-hydroxy-7E,9E,11Z,13E-eicosatetraenoic acid anion; 5(S),6(S)-epoxy-15(S)-HETE ⇌ Lipoxin A4(1-) | cytosol | - | - | -
RE3033 | O2 + 15-Hydroperoxyeicosatetraenoic acid → Hydrogen peroxide + 5(S),6(S)-epoxy-15(S)-hydroxy-7E,9E,11Z,13E-eicosatetraenoic acid anion; 5(S),6(S)-epoxy-15(S)-HETE | compartment n | - | - | -
RE3038 | H2O + 5(S),6(S)-epoxy-15(S)-hydroxy-7E,9E,11Z,13E-eicosatetraenoic acid anion; 5(S),6(S)-epoxy-15(S)-HETE ⇌ Lipoxin B4(1-) | compartment n | - | - | -
Arachidonate 12-Lipoxygenase | 15-Hydroperoxyeicosatetraenoic acid ⇌ 14,15-DiHETE | cytosol | - | - | -
Arachidonate 5-Lipoxygenase | O2 + 2 14,15-DiHETE → 2 Lipoxin B4(1-) | cytosol | - | - | -
RE3036 | 15-Hydroperoxyeicosatetraenoic acid ⇌ 14,15-DiHETE | compartment n | - | - | -
RE3044 | O2 + 2 14,15-DiHETE → 2 Lipoxin B4(1-) | compartment n | - | - | -
Arachidonate 5-Lipoxygenase | NADPH + O2 + H+ + Leukotriene A4 cytosol → H2O + NADP+ + 5(S),6(S)-epoxy-15(S)-hydroxy-7E,9E,11Z,13E-eicosatetraenoic acid anion; 5(S),6(S)-epoxy-15(S)-HETE | cytosol | - | - | -
RE3041 | H+ + O2 + NADPH + Leukotriene A4 cytosol → H2O + NADP+ + 5(S),6(S)-epoxy-15(S)-hydroxy-7E,9E,11Z,13E-eicosatetraenoic acid anion; 5(S),6(S)-epoxy-15(S)-HETE | compartment n | - | - | -
RE3475 | O2 + 2 5(S)-HETE → 2 5,15-DiHETE | compartment n | - | - | -
Arachidonate 5-Lipoxygenase | O2 + 2 12-hydroxyeicosatetraenoate → 2 Leukotriene B4(1-) | cytosol | - | - | -
RE3513 | O2 + 2 12-hydroxyeicosatetraenoate → 2 Leukotriene B4(1-) | compartment n | - | - | -
RE3520 | 12-Hydroperoxyeicosa-5,8,10,14-tetraenoate ⇌ (5Z,9E,14Z)-(8xi,11R,12S)-11,12-epoxy-8-hydroxyicosa-5,9,14-trienoate | cytosol | - | - | -
RE3518 | NADPH + O2 + H+ + (5Z,9E,14Z)-(8xi,11R,12S)-11,12-epoxy-8-hydroxyicosa-5,9,14-trienoate → H2O + NADP+ + 20-OH-hepoxilin A3 | cytosol | - | - | -
RE3519 | H2O + (5Z,9E,14Z)-(8xi,11R,12S)-11,12-epoxy-8-hydroxyicosa-5,9,14-trienoate ⇌ (5Z,9E,12S,14Z)-8,11,12-trihydroxyicosa-5,9,14-trienoate | cytosol | 3.3.2.7 | - | -
RE3521 | Reduced glutathione + (5Z,9E,14Z)-(8xi,11R,12S)-11,12-epoxy-8-hydroxyicosa-5,9,14-trienoate ⇌ Hepoxilin A3-C | cytosol | - | - | -
Glutathione Peroxidase | 12-Hydroperoxyeicosa-5,8,10,14-tetraenoate ⇌ (5Z,9E,14Z)-(8xi,11R,12S)-11,12-epoxy-8-hydroxyicosa-5,9,14-trienoate | extracellular space | - | - | -
RE3520 | 12-Hydroperoxyeicosa-5,8,10,14-tetraenoate ⇌ (5Z,9E,14Z)-(8xi,11R,12S)-11,12-epoxy-8-hydroxyicosa-5,9,14-trienoate | compartment n | - | - | -
RE3522 | NADPH + O2 + H+ + 12-hydroxyeicosatetraenoate → H2O + NADP+ + 12,20-DiHETE | cytosol | - | - | -
RE3525 | O2 + 2 5(S)-HETE → 2 Leukotriene B4(1-) | compartment n | - | - | -

Subsystem: Arachidonic acid metabolism